One subsystem of Mus musculus (SchroederLabWSU/ecMMU1868-TPS), a genome-scale metabolic model of Mus musculus: 78 reactions and 10 genes.

1. Chondroitin sulfate A proteoglycan protease, lysosome (endosome)
   Chondroitin Sulfate A (GalNac4S-Glca) Proteoglycan [lysosome] + Water [lysosome] + 0.910841 prot_standard [cytoplasm] → Protein-Linked Serine Residue (Glycosaminoglycan Attachment Site) [lysosome] + Chondroitin Sulfate A (GalNac4S-Glca), Free Chain [lysosome]

2. Beta-N-acetylhexosaminidase A, lysosomal
   Chondroitin Sulfate A (GalNac4S-Glca), Free Chain [lysosome] + 2 Water [lysosome] + 6.32164 prot_Q3THQ0 [cytoplasm] → N-Acetyl-D-Galactosamine [lysosome] + Chondroitin Sulfate A (GalNac4S-Glca), Degradation Product 2 [lysosome] + Proton [lysosome] + Sulfate [lysosome]
   Genes: Hexa

3. Beta-glucuronidase, lysosomal
   Chondroitin Sulfate A (GalNac4S-Glca), Degradation Product 2 [lysosome] + Water [lysosome] + 0.103049 prot_P12265 [cytoplasm] → Chondroitin Sulfate A (GalNac4S-Glca), Degradation Product 3 [lysosome] + D-Glucuronate [lysosome]
   Genes: Gusb

4. N-acetylgalactosamine-4-sulfatase, lysosomal
   Chondroitin Sulfate A (GalNac4S-Glca), Degradation Product 3 [lysosome] + Water [lysosome] + 1.43144 prot_B2RWQ7 [cytoplasm] → Chondroitin Sulfate A (GalNac4S-Glca), Degradation Product 4 [lysosome] + Proton [lysosome] + Sulfate [lysosome]
   Genes: Arsb

5. Beta-N-acetylhexosaminidase, lysosomal
   Chondroitin Sulfate A (GalNac4S-Glca), Degradation Product 4 [lysosome] + Water [lysosome] + 6.32164 prot_Q3THQ0 [cytoplasm] + 6.38221 prot_Q3TXR9 [cytoplasm] → N-Acetyl-D-Galactosamine [lysosome] + Chondroitin Sulfate A (GalNac4S-Glca), Degradation Product 5 [lysosome]
   Genes: Hexa and Hexb

6. Degradation of proteoglycan linkage region, lysosomal
   Chondroitin Sulfate A (GalNac4S-Glca), Degradation Product 5 [lysosome] + 4 Water [lysosome] + 0.910841 prot_standard [cytoplasm] → 2 D-Galactose [lysosome] + D-Glucuronate [lysosome] + Proton [lysosome] + Sulfate [lysosome] + Aldehydo-D-Xylose [lysosome]

7. N-acetylgalactosamine-4-sulfatase, lysosomal (reversible)
   Chondroitin Sulfate A (GalNac4S-Glca), Degradation Product 1 [lysosome] + Proton [lysosome] + 1.43144 prot_B2RWQ7 [cytoplasm] + Sulfate [lysosome] → Chondroitin Sulfate A (GalNac4S-Glca), Free Chain [lysosome] + Water [lysosome]
   Genes: Arsb

8. Beta-N-acetylhexosaminidase A, lysosomal
   Chondroitin Sulfate A (GalNac4S-Glca), Free Chain [lysosome] + 2 Water [lysosome] + 6.32164 prot_Q3THQ0 [cytoplasm] + 6.38221 prot_Q3TXR9 [cytoplasm] → N-Acetyl-D-Galactosamine [lysosome] + Chondroitin Sulfate A (GalNac4S-Glca), Degradation Product 2 [lysosome] + Proton [lysosome] + Sulfate [lysosome]
   Genes: Hexa and Hexb

9. N-acetylgalactosamine-4-sulfatase, lysosomal (reversible)
   Chondroitin Sulfate A (GalNac4S-Glca), Degradation Product 4 [lysosome] + Proton [lysosome] + 1.43144 prot_B2RWQ7 [cytoplasm] + Sulfate [lysosome] → Chondroitin Sulfate A (GalNac4S-Glca), Degradation Product 3 [lysosome] + Water [lysosome]
   Genes: Arsb

10. N-acetylgalactosamine-4-sulfatase, lysosomal (reversible)
   Chondroitin Sulfate B / Dermatan Sulfate (Idoa2S-GalNac4S), Degradation Product 1 [lysosome] + Proton [lysosome] + 1.43144 prot_B2RWQ7 [cytoplasm] + Sulfate [lysosome] → Chondroitin Sulfate B / Dermatan Sulfate (Idoa2S-GalNac4S), Free Chain [lysosome] + Water [lysosome]
   Genes: Arsb

11. Beta-N-acetylhexosaminidase A, lysosomal
   Chondroitin Sulfate B / Dermatan Sulfate (Idoa2S-GalNac4S), Free Chain [lysosome] + 2 Water [lysosome] + 6.32164 prot_Q3THQ0 [cytoplasm] → N-Acetyl-D-Galactosamine [lysosome] + Chondroitin Sulfate B / Dermatan Sulfate (Idoa2S-GalNac4S), Degradation Product 2 [lysosome] + Proton [lysosome] + Sulfate [lysosome]
   Genes: Hexa

12. Iduronate-2-sulfatase, lysosomal
   Chondroitin Sulfate B / Dermatan Sulfate (Idoa2S-GalNac4S), Degradation Product 2 [lysosome] + Water [lysosome] + 0.799958 prot_F6X9C5 [cytoplasm] → Chondroitin Sulfate B / Dermatan Sulfate (Idoa2S-GalNac4S), Degradation Product 3 [lysosome] + Proton [lysosome] + Sulfate [lysosome]
   Genes: Ids

13. Alpha-L-iduronidase, lysosomal
   Chondroitin Sulfate B / Dermatan Sulfate (Idoa2S-GalNac4S), Degradation Product 3 [lysosome] + Water [lysosome] + 23.8467 prot_P48441 [cytoplasm] → Chondroitin Sulfate A (GalNac4S-Glca), Degradation Product 3 [lysosome] + L-Iduronate [lysosome]
   Genes: Idua

14. N-acetylgalactosamine-4-sulfatase, lysosomal (reversible)
   Chondroitin Sulfate E (GalNac4,6Dis-Glca), Degradation Product 1 [lysosome] + Proton [lysosome] + 1.43144 prot_B2RWQ7 [cytoplasm] + Sulfate [lysosome] → Chondroitin Sulfate E (GalNac4,6Dis-Glca), Free Chain [lysosome] + Water [lysosome]
   Genes: Arsb

15. Beta-N-acetylhexosaminidase A, lysosomal
   Chondroitin Sulfate E (GalNac4,6Dis-Glca), Free Chain [lysosome] + 3 Water [lysosome] + 6.32164 prot_Q3THQ0 [cytoplasm] → N-Acetyl-D-Galactosamine [lysosome] + Chondroitin Sulfate E (GalNac4,6Dis-Glca), Degradation Product 3 [lysosome] + 2 Proton [lysosome] + 2 Sulfate [lysosome]
   Genes: Hexa

16. Beta-glucuronidase, lysosomal
   Chondroitin Sulfate E (GalNac4,6Dis-Glca), Degradation Product 3 [lysosome] + Water [lysosome] + 0.103049 prot_P12265 [cytoplasm] → Chondroitin Sulfate E (GalNac4,6Dis-Glca), Degradation Product 4 [lysosome] + D-Glucuronate [lysosome]
   Genes: Gusb

17. Beta-N-acetylhexosaminidase A, lysosomal
   Chondroitin Sulfate E (GalNac4,6Dis-Glca), Degradation Product 4 [lysosome] + 3 Water [lysosome] + 6.32164 prot_Q3THQ0 [cytoplasm] → N-Acetyl-D-Galactosamine [lysosome] + Chondroitin Sulfate E (GalNac4,6Dis-Glca), Degradation Product 7 [lysosome] + 2 Proton [lysosome] + 2 Sulfate [lysosome]
   Genes: Hexa

18. Degradation of proteoglycan linkage region, lysosomal
   Chondroitin Sulfate E (GalNac4,6Dis-Glca), Degradation Product 7 [lysosome] + 5 Water [lysosome] + 0.910841 prot_standard [cytoplasm] → 2 D-Galactose [lysosome] + D-Glucuronate [lysosome] + 2 Proton [lysosome] + 2 Sulfate [lysosome] + Aldehydo-D-Xylose [lysosome]

19. N-acetylgalactosamine-4-sulfatase, lysosomal (reversible)
   Chondroitin Sulfate E (GalNac4,6Dis-Glca), Degradation Product 5 [lysosome] + Proton [lysosome] + 1.43144 prot_B2RWQ7 [cytoplasm] + Sulfate [lysosome] → Chondroitin Sulfate E (GalNac4,6Dis-Glca), Degradation Product 4 [lysosome] + Water [lysosome]
   Genes: Arsb

20. Beta-N-acetylhexosaminidase A, lysosomal
   Chondroitin Sulfate E (GalNac4,6Dis-Glca), Degradation Product 4 [lysosome] + 3 Water [lysosome] + 6.32164 prot_Q3THQ0 [cytoplasm] + 6.38221 prot_Q3TXR9 [cytoplasm] → N-Acetyl-D-Galactosamine [lysosome] + Chondroitin Sulfate E (GalNac4,6Dis-Glca), Degradation Product 7 [lysosome] + 2 Proton [lysosome] + 2 Sulfate [lysosome]
   Genes: Hexa and Hexb

21. N-acetylgalactosamine-6-sulfatase, lysosomal (reversible)
   Chondroitin Sulfate C (GalNac6S-Glca), Degradation Product 1 [lysosome] + Proton [lysosome] + 0.00373726 prot_A2A5J8 [cytoplasm] + 0.00697039 prot_O35657 [cytoplasm] + 0.0114302 prot_Q3TAW7 [cytoplasm] + 0.00901535 prot_Q571E4 [cytoplasm] + Sulfate [lysosome] → Chondroitin Sulfate C (GalNac6S-Glca), Free Chain [lysosome] + Water [lysosome]
   Genes: Ctsa and Glb1 and Galns and Neu1

22. Beta-N-acetylhexosaminidase A, lysosomal
   Chondroitin Sulfate C (GalNac6S-Glca), Free Chain [lysosome] + 2 Water [lysosome] + 6.32164 prot_Q3THQ0 [cytoplasm] → N-Acetyl-D-Galactosamine [lysosome] + Chondroitin Sulfate C (GalNac6S-Glca), Degradation Product 2 [lysosome] + Proton [lysosome] + Sulfate [lysosome]
   Genes: Hexa

23. Beta-glucuronidase, lysosomal
   Chondroitin Sulfate C (GalNac6S-Glca), Degradation Product 2 [lysosome] + Water [lysosome] + 0.103049 prot_P12265 [cytoplasm] → Chondroitin Sulfate C (GalNac6S-Glca), Degradation Product 3 [lysosome] + D-Glucuronate [lysosome]
   Genes: Gusb

24. Beta-N-acetylhexosaminidase A, lysosomal
   Chondroitin Sulfate C (GalNac6S-Glca), Degradation Product 3 [lysosome] + 2 Water [lysosome] + 6.32164 prot_Q3THQ0 [cytoplasm] → N-Acetyl-D-Galactosamine [lysosome] + Chondroitin Sulfate C (GalNac6S-Glca), Degradation Product 5 [lysosome] + Proton [lysosome] + Sulfate [lysosome]
   Genes: Hexa

25. Degradation of proteoglycan linkage region, lysosomal
   Chondroitin Sulfate C (GalNac6S-Glca), Degradation Product 5 [lysosome] + 4 Water [lysosome] + 0.910841 prot_standard [cytoplasm] → 2 D-Galactose [lysosome] + D-Glucuronate [lysosome] + Proton [lysosome] + Sulfate [lysosome] + Aldehydo-D-Xylose [lysosome]

26. N-acetylgalactosamine-6-sulfatase, lysosomal (reversible)
   Chondroitin Sulfate C (GalNac6S-Glca), Degradation Product 4 [lysosome] + Proton [lysosome] + 0.00373726 prot_A2A5J8 [cytoplasm] + 0.00697039 prot_O35657 [cytoplasm] + 0.0114302 prot_Q3TAW7 [cytoplasm] + 0.00901535 prot_Q571E4 [cytoplasm] + Sulfate [lysosome] → Chondroitin Sulfate C (GalNac6S-Glca), Degradation Product 3 [lysosome] + Water [lysosome]
   Genes: Ctsa and Glb1 and Galns and Neu1

27. Beta-N-acetylhexosaminidase A, lysosomal
   Chondroitin Sulfate C (GalNac6S-Glca), Degradation Product 3 [lysosome] + 2 Water [lysosome] + 6.32164 prot_Q3THQ0 [cytoplasm] + 6.38221 prot_Q3TXR9 [cytoplasm] → N-Acetyl-D-Galactosamine [lysosome] + Chondroitin Sulfate C (GalNac6S-Glca), Degradation Product 5 [lysosome] + Proton [lysosome] + Sulfate [lysosome]
   Genes: Hexa and Hexb

28. N-acetylgalactosamine-6-sulfatase, lysosomal (reversible)
   Chondroitin Sulfate D (GlcNac6S-Glca2S), Degradation Product 1 [lysosome] + Proton [lysosome] + 0.00373726 prot_A2A5J8 [cytoplasm] + 0.00697039 prot_O35657 [cytoplasm] + 0.0114302 prot_Q3TAW7 [cytoplasm] + 0.00901535 prot_Q571E4 [cytoplasm] + Sulfate [lysosome] → Chondroitin Sulfate D (GlcNac6S-Glca2S), Free Chain [lysosome] + Water [lysosome]
   Genes: Ctsa and Glb1 and Galns and Neu1

29. Beta-N-acetylhexosaminidase A, lysosomal
   Chondroitin Sulfate D (GlcNac6S-Glca2S), Free Chain [lysosome] + 2 Water [lysosome] + 6.32164 prot_Q3THQ0 [cytoplasm] → N-Acetyl-D-Galactosamine [lysosome] + Chondroitin Sulfate D (GlcNac6S-Glca2S), Degradation Product 2 [lysosome] + Proton [lysosome] + Sulfate [lysosome]
   Genes: Hexa

30. Glucuronate-2-sulfatase, lysosomal
   Chondroitin Sulfate D (GlcNac6S-Glca2S), Degradation Product 2 [lysosome] + Water [lysosome] + 0.910841 prot_standard [cytoplasm] → Chondroitin Sulfate D (GlcNac6S-Glca2S), Degradation Product 3 [lysosome] + Proton [lysosome] + Sulfate [lysosome]

31. Beta-glucuronidase, lysosomal
   Chondroitin Sulfate D (GlcNac6S-Glca2S), Degradation Product 3 [lysosome] + Water [lysosome] + 0.103049 prot_P12265 [cytoplasm] → Chondroitin Sulfate D (GlcNac6S-Glca2S), Degradation Product 4 [lysosome] + D-Glucuronate [lysosome]
   Genes: Gusb

32. Beta-N-acetylhexosaminidase A, lysosomal
   Chondroitin Sulfate D (GlcNac6S-Glca2S), Degradation Product 4 [lysosome] + 2 Water [lysosome] + 6.32164 prot_Q3THQ0 [cytoplasm] → N-Acetyl-D-Galactosamine [lysosome] + Chondroitin Sulfate D (GlcNac6S-Glca2S), Degradation Product 6 [lysosome] + Proton [lysosome] + Sulfate [lysosome]
   Genes: Hexa

33. Glucuronate-2-sulfatase, lysosomal
   Chondroitin Sulfate D (GlcNac6S-Glca2S), Degradation Product 6 [lysosome] + Water [lysosome] + 0.910841 prot_standard [cytoplasm] → Chondroitin Sulfate C (GalNac6S-Glca), Degradation Product 5 [lysosome] + Proton [lysosome] + Sulfate [lysosome]

34. N-acetylgalactosamine-6-sulfatase, lysosomal (reversible)
   Chondroitin Sulfate D (GlcNac6S-Glca2S), Degradation Product 5 [lysosome] + Proton [lysosome] + 0.00373726 prot_A2A5J8 [cytoplasm] + 0.00697039 prot_O35657 [cytoplasm] + 0.0114302 prot_Q3TAW7 [cytoplasm] + 0.00901535 prot_Q571E4 [cytoplasm] + Sulfate [lysosome] → Chondroitin Sulfate D (GlcNac6S-Glca2S), Degradation Product 4 [lysosome] + Water [lysosome]
   Genes: Ctsa and Glb1 and Galns and Neu1

35. Beta-N-acetylhexosaminidase A, lysosomal
   Chondroitin Sulfate D (GlcNac6S-Glca2S), Degradation Product 4 [lysosome] + 2 Water [lysosome] + 6.32164 prot_Q3THQ0 [cytoplasm] + 6.38221 prot_Q3TXR9 [cytoplasm] → N-Acetyl-D-Galactosamine [lysosome] + Chondroitin Sulfate D (GlcNac6S-Glca2S), Degradation Product 6 [lysosome] + Proton [lysosome] + Sulfate [lysosome]
   Genes: Hexa and Hexb

36. N-acetylgalactosamine-6-sulfatase, lysosomal (reversible)
   Chondroitin Sulfate E (GalNac4,6Dis-Glca), Degradation Product 2 [lysosome] + Proton [lysosome] + 0.00373726 prot_A2A5J8 [cytoplasm] + 0.00697039 prot_O35657 [cytoplasm] + 0.0114302 prot_Q3TAW7 [cytoplasm] + 0.00901535 prot_Q571E4 [cytoplasm] + Sulfate [lysosome] → Chondroitin Sulfate E (GalNac4,6Dis-Glca), Degradation Product 1 [lysosome] + Water [lysosome]
   Genes: Ctsa and Glb1 and Galns and Neu1

37. N-acetylgalactosamine-6-sulfatase, lysosomal
   Chondroitin Sulfate E (GalNac4,6Dis-Glca), Degradation Product 1 [lysosome] + Water [lysosome] + 0.00373726 prot_A2A5J8 [cytoplasm] + 0.00697039 prot_O35657 [cytoplasm] + 0.0114302 prot_Q3TAW7 [cytoplasm] + 0.00901535 prot_Q571E4 [cytoplasm] → Chondroitin Sulfate E (GalNac4,6Dis-Glca), Degradation Product 2 [lysosome] + Proton [lysosome] + Sulfate [lysosome]
   Genes: Ctsa and Glb1 and Galns and Neu1

38. Beta-N-acetylhexosaminidase, lysosomal
   Chondroitin Sulfate E (GalNac4,6Dis-Glca), Degradation Product 2 [lysosome] + Water [lysosome] + 6.32164 prot_Q3THQ0 [cytoplasm] + 6.38221 prot_Q3TXR9 [cytoplasm] → N-Acetyl-D-Galactosamine [lysosome] + Chondroitin Sulfate E (GalNac4,6Dis-Glca), Degradation Product 3 [lysosome]
   Genes: Hexa and Hexb

39. Beta-N-acetylhexosaminidase, lysosomal
   Chondroitin Sulfate E (GalNac4,6Dis-Glca), Degradation Product 2 [lysosome] + Water [lysosome] + 6.32164 prot_Q3THQ0 [cytoplasm] → N-Acetyl-D-Galactosamine [lysosome] + Chondroitin Sulfate E (GalNac4,6Dis-Glca), Degradation Product 3 [lysosome]
   Genes: Hexa

40. Beta-N-acetylhexosaminidase, lysosomal
   Chondroitin Sulfate E (GalNac4,6Dis-Glca), Degradation Product 2 [lysosome] + Water [lysosome] + 6.38221 prot_Q3TXR9 [cytoplasm] → N-Acetyl-D-Galactosamine [lysosome] + Chondroitin Sulfate E (GalNac4,6Dis-Glca), Degradation Product 3 [lysosome]
   Genes: Hexb

41. N-acetylgalactosamine-6-sulfatase, lysosomal (reversible)
   Chondroitin Sulfate E (GalNac4,6Dis-Glca), Degradation Product 6 [lysosome] + Proton [lysosome] + 0.00373726 prot_A2A5J8 [cytoplasm] + 0.00697039 prot_O35657 [cytoplasm] + 0.0114302 prot_Q3TAW7 [cytoplasm] + 0.00901535 prot_Q571E4 [cytoplasm] + Sulfate [lysosome] → Chondroitin Sulfate E (GalNac4,6Dis-Glca), Degradation Product 5 [lysosome] + Water [lysosome]
   Genes: Ctsa and Glb1 and Galns and Neu1

42. N-acetylgalactosamine-6-sulfatase, lysosomal
   Chondroitin Sulfate E (GalNac4,6Dis-Glca), Degradation Product 5 [lysosome] + Water [lysosome] + 0.00373726 prot_A2A5J8 [cytoplasm] + 0.00697039 prot_O35657 [cytoplasm] + 0.0114302 prot_Q3TAW7 [cytoplasm] + 0.00901535 prot_Q571E4 [cytoplasm] → Chondroitin Sulfate E (GalNac4,6Dis-Glca), Degradation Product 6 [lysosome] + Proton [lysosome] + Sulfate [lysosome]
   Genes: Ctsa and Glb1 and Galns and Neu1

43. Beta-N-acetylhexosaminidase, lysosomal
   Chondroitin Sulfate E (GalNac4,6Dis-Glca), Degradation Product 6 [lysosome] + Water [lysosome] + 6.32164 prot_Q3THQ0 [cytoplasm] + 6.38221 prot_Q3TXR9 [cytoplasm] → N-Acetyl-D-Galactosamine [lysosome] + Chondroitin Sulfate E (GalNac4,6Dis-Glca), Degradation Product 7 [lysosome]
   Genes: Hexa and Hexb

44. Beta-N-acetylhexosaminidase, lysosomal
   Chondroitin Sulfate E (GalNac4,6Dis-Glca), Degradation Product 6 [lysosome] + Water [lysosome] + 6.32164 prot_Q3THQ0 [cytoplasm] → N-Acetyl-D-Galactosamine [lysosome] + Chondroitin Sulfate E (GalNac4,6Dis-Glca), Degradation Product 7 [lysosome]
   Genes: Hexa

45. Beta-N-acetylhexosaminidase, lysosomal
   Chondroitin Sulfate E (GalNac4,6Dis-Glca), Degradation Product 6 [lysosome] + Water [lysosome] + 6.38221 prot_Q3TXR9 [cytoplasm] → N-Acetyl-D-Galactosamine [lysosome] + Chondroitin Sulfate E (GalNac4,6Dis-Glca), Degradation Product 7 [lysosome]
   Genes: Hexb

46. N-acetylgalactosamine-6-sulfatase, lysosomal
   Chondroitin Sulfate D (GlcNac6S-Glca2S), Degradation Product 4 [lysosome] + Water [lysosome] + 0.00373726 prot_A2A5J8 [cytoplasm] + 0.00697039 prot_O35657 [cytoplasm] + 0.0114302 prot_Q3TAW7 [cytoplasm] + 0.00901535 prot_Q571E4 [cytoplasm] → Chondroitin Sulfate D (GlcNac6S-Glca2S), Degradation Product 5 [lysosome] + Proton [lysosome] + Sulfate [lysosome]
   Genes: Ctsa and Glb1 and Galns and Neu1

47. Beta-N-acetylhexosaminidase, lysosomal
   Chondroitin Sulfate D (GlcNac6S-Glca2S), Degradation Product 5 [lysosome] + Water [lysosome] + 6.32164 prot_Q3THQ0 [cytoplasm] + 6.38221 prot_Q3TXR9 [cytoplasm] → N-Acetyl-D-Galactosamine [lysosome] + Chondroitin Sulfate D (GlcNac6S-Glca2S), Degradation Product 6 [lysosome]
   Genes: Hexa and Hexb

48. Beta-N-acetylhexosaminidase, lysosomal
   Chondroitin Sulfate D (GlcNac6S-Glca2S), Degradation Product 5 [lysosome] + Water [lysosome] + 6.32164 prot_Q3THQ0 [cytoplasm] → N-Acetyl-D-Galactosamine [lysosome] + Chondroitin Sulfate D (GlcNac6S-Glca2S), Degradation Product 6 [lysosome]
   Genes: Hexa

49. Beta-N-acetylhexosaminidase, lysosomal
   Chondroitin Sulfate D (GlcNac6S-Glca2S), Degradation Product 5 [lysosome] + Water [lysosome] + 6.38221 prot_Q3TXR9 [cytoplasm] → N-Acetyl-D-Galactosamine [lysosome] + Chondroitin Sulfate D (GlcNac6S-Glca2S), Degradation Product 6 [lysosome]
   Genes: Hexb

50. Beta-N-acetylhexosaminidase A, lysosomal
   Chondroitin Sulfate D (GlcNac6S-Glca2S), Free Chain [lysosome] + 2 Water [lysosome] + 6.32164 prot_Q3THQ0 [cytoplasm] + 6.38221 prot_Q3TXR9 [cytoplasm] → N-Acetyl-D-Galactosamine [lysosome] + Chondroitin Sulfate D (GlcNac6S-Glca2S), Degradation Product 2 [lysosome] + Proton [lysosome] + Sulfate [lysosome]
   Genes: Hexa and Hexb

51. N-acetylgalactosamine-6-sulfatase, lysosomal
   Chondroitin Sulfate D (GlcNac6S-Glca2S), Free Chain [lysosome] + Water [lysosome] + 0.00373726 prot_A2A5J8 [cytoplasm] + 0.00697039 prot_O35657 [cytoplasm] + 0.0114302 prot_Q3TAW7 [cytoplasm] + 0.00901535 prot_Q571E4 [cytoplasm] → Chondroitin Sulfate D (GlcNac6S-Glca2S), Degradation Product 1 [lysosome] + Proton [lysosome] + Sulfate [lysosome]
   Genes: Ctsa and Glb1 and Galns and Neu1

52. Beta-N-acetylhexosaminidase, lysosomal
   Chondroitin Sulfate D (GlcNac6S-Glca2S), Degradation Product 1 [lysosome] + Water [lysosome] + 6.32164 prot_Q3THQ0 [cytoplasm] + 6.38221 prot_Q3TXR9 [cytoplasm] → N-Acetyl-D-Galactosamine [lysosome] + Chondroitin Sulfate D (GlcNac6S-Glca2S), Degradation Product 2 [lysosome]
   Genes: Hexa and Hexb

53. Beta-N-acetylhexosaminidase, lysosomal
   Chondroitin Sulfate D (GlcNac6S-Glca2S), Degradation Product 1 [lysosome] + Water [lysosome] + 6.32164 prot_Q3THQ0 [cytoplasm] → N-Acetyl-D-Galactosamine [lysosome] + Chondroitin Sulfate D (GlcNac6S-Glca2S), Degradation Product 2 [lysosome]
   Genes: Hexa

54. Beta-N-acetylhexosaminidase, lysosomal
   Chondroitin Sulfate D (GlcNac6S-Glca2S), Degradation Product 1 [lysosome] + Water [lysosome] + 6.38221 prot_Q3TXR9 [cytoplasm] → N-Acetyl-D-Galactosamine [lysosome] + Chondroitin Sulfate D (GlcNac6S-Glca2S), Degradation Product 2 [lysosome]
   Genes: Hexb

55. N-acetylgalactosamine-6-sulfatase, lysosomal
   Chondroitin Sulfate C (GalNac6S-Glca), Degradation Product 3 [lysosome] + Water [lysosome] + 0.00373726 prot_A2A5J8 [cytoplasm] + 0.00697039 prot_O35657 [cytoplasm] + 0.0114302 prot_Q3TAW7 [cytoplasm] + 0.00901535 prot_Q571E4 [cytoplasm] → Chondroitin Sulfate C (GalNac6S-Glca), Degradation Product 4 [lysosome] + Proton [lysosome] + Sulfate [lysosome]
   Genes: Ctsa and Glb1 and Galns and Neu1

56. Beta-N-acetylhexosaminidase, lysosomal
   Chondroitin Sulfate C (GalNac6S-Glca), Degradation Product 4 [lysosome] + Water [lysosome] + 6.32164 prot_Q3THQ0 [cytoplasm] → N-Acetyl-D-Galactosamine [lysosome] + Chondroitin Sulfate C (GalNac6S-Glca), Degradation Product 5 [lysosome]
   Genes: Hexa

57. Beta-N-acetylhexosaminidase, lysosomal
   Chondroitin Sulfate C (GalNac6S-Glca), Degradation Product 4 [lysosome] + Water [lysosome] + 6.32164 prot_Q3THQ0 [cytoplasm] + 6.38221 prot_Q3TXR9 [cytoplasm] → N-Acetyl-D-Galactosamine [lysosome] + Chondroitin Sulfate C (GalNac6S-Glca), Degradation Product 5 [lysosome]
   Genes: Hexa and Hexb

58. Beta-N-acetylhexosaminidase A, lysosomal
   Chondroitin Sulfate C (GalNac6S-Glca), Free Chain [lysosome] + 2 Water [lysosome] + 6.32164 prot_Q3THQ0 [cytoplasm] + 6.38221 prot_Q3TXR9 [cytoplasm] → N-Acetyl-D-Galactosamine [lysosome] + Chondroitin Sulfate C (GalNac6S-Glca), Degradation Product 2 [lysosome] + Proton [lysosome] + Sulfate [lysosome]
   Genes: Hexa and Hexb

59. N-acetylgalactosamine-6-sulfatase, lysosomal
   Chondroitin Sulfate C (GalNac6S-Glca), Free Chain [lysosome] + Water [lysosome] + 0.00373726 prot_A2A5J8 [cytoplasm] + 0.00697039 prot_O35657 [cytoplasm] + 0.0114302 prot_Q3TAW7 [cytoplasm] + 0.00901535 prot_Q571E4 [cytoplasm] → Chondroitin Sulfate C (GalNac6S-Glca), Degradation Product 1 [lysosome] + Proton [lysosome] + Sulfate [lysosome]
   Genes: Ctsa and Glb1 and Galns and Neu1

60. Beta-N-acetylhexosaminidase, lysosomal
   Chondroitin Sulfate C (GalNac6S-Glca), Degradation Product 1 [lysosome] + Water [lysosome] + 6.32164 prot_Q3THQ0 [cytoplasm] → N-Acetyl-D-Galactosamine [lysosome] + Chondroitin Sulfate C (GalNac6S-Glca), Degradation Product 2 [lysosome]
   Genes: Hexa

61. Beta-N-acetylhexosaminidase, lysosomal
   Chondroitin Sulfate C (GalNac6S-Glca), Degradation Product 1 [lysosome] + Water [lysosome] + 6.32164 prot_Q3THQ0 [cytoplasm] + 6.38221 prot_Q3TXR9 [cytoplasm] → N-Acetyl-D-Galactosamine [lysosome] + Chondroitin Sulfate C (GalNac6S-Glca), Degradation Product 2 [lysosome]
   Genes: Hexa and Hexb

62. N-acetylgalactosamine-4-sulfatase, lysosomal
   Chondroitin Sulfate E (GalNac4,6Dis-Glca), Degradation Product 4 [lysosome] + Water [lysosome] + 1.43144 prot_B2RWQ7 [cytoplasm] → Chondroitin Sulfate E (GalNac4,6Dis-Glca), Degradation Product 5 [lysosome] + Proton [lysosome] + Sulfate [lysosome]
   Genes: Arsb

63. Beta-N-acetylhexosaminidase A, lysosomal
   Chondroitin Sulfate E (GalNac4,6Dis-Glca), Free Chain [lysosome] + 3 Water [lysosome] + 6.32164 prot_Q3THQ0 [cytoplasm] + 6.38221 prot_Q3TXR9 [cytoplasm] → N-Acetyl-D-Galactosamine [lysosome] + Chondroitin Sulfate E (GalNac4,6Dis-Glca), Degradation Product 3 [lysosome] + 2 Proton [lysosome] + 2 Sulfate [lysosome]
   Genes: Hexa and Hexb

64. N-acetylgalactosamine-4-sulfatase, lysosomal
   Chondroitin Sulfate E (GalNac4,6Dis-Glca), Free Chain [lysosome] + Water [lysosome] + 1.43144 prot_B2RWQ7 [cytoplasm] → Chondroitin Sulfate E (GalNac4,6Dis-Glca), Degradation Product 1 [lysosome] + Proton [lysosome] + Sulfate [lysosome]
   Genes: Arsb

65. Beta-N-acetylhexosaminidase A, lysosomal
   Chondroitin Sulfate B / Dermatan Sulfate (Idoa2S-GalNac4S), Free Chain [lysosome] + 2 Water [lysosome] + 6.32164 prot_Q3THQ0 [cytoplasm] + 6.38221 prot_Q3TXR9 [cytoplasm] → N-Acetyl-D-Galactosamine [lysosome] + Chondroitin Sulfate B / Dermatan Sulfate (Idoa2S-GalNac4S), Degradation Product 2 [lysosome] + Proton [lysosome] + Sulfate [lysosome]
   Genes: Hexa and Hexb

66. N-acetylgalactosamine-4-sulfatase, lysosomal
   Chondroitin Sulfate B / Dermatan Sulfate (Idoa2S-GalNac4S), Free Chain [lysosome] + Water [lysosome] + 1.43144 prot_B2RWQ7 [cytoplasm] → Chondroitin Sulfate B / Dermatan Sulfate (Idoa2S-GalNac4S), Degradation Product 1 [lysosome] + Proton [lysosome] + Sulfate [lysosome]
   Genes: Arsb

67. Beta-N-acetylhexosaminidase, lysosomal
   Chondroitin Sulfate B / Dermatan Sulfate (Idoa2S-GalNac4S), Degradation Product 1 [lysosome] + Water [lysosome] + 6.32164 prot_Q3THQ0 [cytoplasm] → N-Acetyl-D-Galactosamine [lysosome] + Chondroitin Sulfate B / Dermatan Sulfate (Idoa2S-GalNac4S), Degradation Product 2 [lysosome]
   Genes: Hexa

68. Beta-N-acetylhexosaminidase, lysosomal
   Chondroitin Sulfate B / Dermatan Sulfate (Idoa2S-GalNac4S), Degradation Product 1 [lysosome] + Water [lysosome] + 6.32164 prot_Q3THQ0 [cytoplasm] + 6.38221 prot_Q3TXR9 [cytoplasm] → N-Acetyl-D-Galactosamine [lysosome] + Chondroitin Sulfate B / Dermatan Sulfate (Idoa2S-GalNac4S), Degradation Product 2 [lysosome]
   Genes: Hexa and Hexb

69. N-acetylgalactosamine-4-sulfatase, lysosomal
   Chondroitin Sulfate A (GalNac4S-Glca), Free Chain [lysosome] + Water [lysosome] + 1.43144 prot_B2RWQ7 [cytoplasm] → Chondroitin Sulfate A (GalNac4S-Glca), Degradation Product 1 [lysosome] + Proton [lysosome] + Sulfate [lysosome]
   Genes: Arsb

70. Beta-N-acetylhexosaminidase, lysosomal
   Chondroitin Sulfate A (GalNac4S-Glca), Degradation Product 1 [lysosome] + Water [lysosome] + 6.32164 prot_Q3THQ0 [cytoplasm] + 6.38221 prot_Q3TXR9 [cytoplasm] → N-Acetyl-D-Galactosamine [lysosome] + Chondroitin Sulfate A (GalNac4S-Glca), Degradation Product 2 [lysosome]
   Genes: Hexa and Hexb

71. Beta-N-acetylhexosaminidase, lysosomal
   Chondroitin Sulfate A (GalNac4S-Glca), Degradation Product 1 [lysosome] + Water [lysosome] + 6.32164 prot_Q3THQ0 [cytoplasm] → N-Acetyl-D-Galactosamine [lysosome] + Chondroitin Sulfate A (GalNac4S-Glca), Degradation Product 2 [lysosome]
   Genes: Hexa

72. Beta-N-acetylhexosaminidase, lysosomal
   Chondroitin Sulfate A (GalNac4S-Glca), Degradation Product 1 [lysosome] + Water [lysosome] + 6.38221 prot_Q3TXR9 [cytoplasm] → N-Acetyl-D-Galactosamine [lysosome] + Chondroitin Sulfate A (GalNac4S-Glca), Degradation Product 2 [lysosome]
   Genes: Hexb

73. Beta-N-acetylhexosaminidase, lysosomal
   Chondroitin Sulfate A (GalNac4S-Glca), Degradation Product 4 [lysosome] + Water [lysosome] + 6.32164 prot_Q3THQ0 [cytoplasm] → N-Acetyl-D-Galactosamine [lysosome] + Chondroitin Sulfate A (GalNac4S-Glca), Degradation Product 5 [lysosome]
   Genes: Hexa

74. Beta-N-acetylhexosaminidase, lysosomal
   Chondroitin Sulfate A (GalNac4S-Glca), Degradation Product 4 [lysosome] + Water [lysosome] + 6.38221 prot_Q3TXR9 [cytoplasm] → N-Acetyl-D-Galactosamine [lysosome] + Chondroitin Sulfate A (GalNac4S-Glca), Degradation Product 5 [lysosome]
   Genes: Hexb

75. Chondroitin sulfate B proteoglycan protease, lysosome (endosome)
   Chondroitin Sulfate B / Dermatan Sulfate (Idoa2S-GalNac4S) Proteoglycan [lysosome] + Water [lysosome] + 0.910841 prot_standard [cytoplasm] → Protein-Linked Serine Residue (Glycosaminoglycan Attachment Site) [lysosome] + Chondroitin Sulfate B / Dermatan Sulfate (Idoa2S-GalNac4S), Free Chain [lysosome]

76. Chondroitin sulfate C proteoglycan protease, lysosome (endosome)
   Chondroitin Sulfate C (GalNac6S-Glca) Proteoglycan [lysosome] + Water [lysosome] + 0.910841 prot_standard [cytoplasm] → Protein-Linked Serine Residue (Glycosaminoglycan Attachment Site) [lysosome] + Chondroitin Sulfate C (GalNac6S-Glca), Free Chain [lysosome]

77. Chondroitin sulfate D proteoglycan protease, lysosome (endosome)
   Chondroitin Sulfate D (GlcNac6S-Glca2S) Proteoglycan [lysosome] + Water [lysosome] + 0.910841 prot_standard [cytoplasm] → Protein-Linked Serine Residue (Glycosaminoglycan Attachment Site) [lysosome] + Chondroitin Sulfate D (GlcNac6S-Glca2S), Free Chain [lysosome]

78. Chondroitin sulfate E proteoglycan protease, lysosome (endosome)
   Chondroitin Sulfate E (GalNac4,6Dis-Glca) Proteoglycan [lysosome] + Water [lysosome] + 0.910841 prot_standard [cytoplasm] → Protein-Linked Serine Residue (Glycosaminoglycan Attachment Site) [lysosome] + Chondroitin Sulfate E (GalNac4,6Dis-Glca), Free Chain [lysosome]

Subsystem: Chondroitin sulfate degradation